AGORA2 Escherichia coli DEC5C: Pentose phosphate pathway
Organism: Escherichia coli DEC5C
28 reactions and 40 genes.

1. 5-dehydro-D-gluconate reductase (5DGLCNR), EC 1.1.1.69
   5-Dehydro-D-gluconate + H+ + NADPH ⇌ D-gluconate + NADP+  (cytosol)

2. Gluconate dehydratase (GLCND), EC 4.2.1.39
   D-gluconate → 2-Dehydro-3-deoxy-D-gluconate + H2O  (cytosol)
   Genes: WP_001273775.1

3. gluconokinase (GNK), EC 2.7.1.12
   ATP + D-gluconate → 6-Phospho-D-gluconate + ADP + H+  (cytosol)
   Genes: (BC01_RS21195 or WP_000108330.1) or (WP_000108330.1 or BC01_RS21195)

4. 6-phosphogluconate dehydratase (EDD), EC 4.2.1.12
   6-Phospho-D-gluconate → 2-Dehydro-3-deoxy-D-gluconate 6-phosphate + H2O  (cytosol)
   Genes: 868157.3.2343_2.peg

5. 2-dehydro-3-deoxy-phosphogluconate aldolase (EDA), EC 4.1.2.14
   2-Dehydro-3-deoxy-D-gluconate 6-phosphate → Glyceraldehyde 3-phosphate + Pyruvate  (cytosol)

6. 2-Deoxy-D-ribose-5-phosphate acetaldehyde-lyase (DRPAr), EC 4.1.2.4
   2-deoxy-D-ribose 5-phosphate(2-) ⇌ Acetaldehyde + Glyceraldehyde 3-phosphate  (cytosol)
   Genes: BC01_RS26935

7. Transaldolase (TALA), EC 2.2.1.2
   Glyceraldehyde 3-phosphate + Sedoheptulose 7-phosphate ⇌ D-Erythrose 4-phosphate + D-Fructose 6-phosphate  (cytosol)
   Genes: 868157.3.3078_41.peg or 868157.3.92_41.peg

8. Sedoheptulose 1,7-bisphosphate D-glyceraldehyde-3-phosphate-lyase (FBA3), EC 4.1.2.13
   Sedoheptulose 1,7-bisphosphate ⇌ Dihydroxyacetone phosphate + D-Erythrose 4-phosphate  (cytosol)
   Genes: (BC01_RS18305 or BC01_RS28945) or BC01_RS13625 or WP_000440775.1

9. Transketolase (TKT2), EC 2.2.1.1
   D-Erythrose 4-phosphate + D-xylulose 5-phosphate(2-) ⇌ D-Fructose 6-phosphate + Glyceraldehyde 3-phosphate  (cytosol)
   Genes: 868157.3.3079_42.peg or 868157.3.3641_42.peg

10. D-xylulose-5-phosphate:thiamin diphosphate glycolaldehydetransferase (TDPGAT)
   H+ + Thiamine diphosphate + D-xylulose 5-phosphate(2-) ⇌ alpha,beta-Dihydroxyethyl-ThDP + Glyceraldehyde 3-phosphate  (cytosol)
   Genes: WP_000006821.1

11. Transketolase (TKT1), EC 2.2.1.1
   alpha-D-Ribose 5-phosphate + D-xylulose 5-phosphate(2-) ⇌ Glyceraldehyde 3-phosphate + Sedoheptulose 7-phosphate  (cytosol)
   Genes: 868157.3.3079_42.peg or 868157.3.3641_42.peg

12. ATPSedoheptulose 7-phosphate 1-phosphotransferase (PFK_3), EC 2.7.1.11
   ATP + Sedoheptulose 7-phosphate → ADP + H+ + Sedoheptulose 1,7-bisphosphate  (cytosol)
   Genes: BC01_RS24400

13. Phosphogluconate Dehydrogenase (GND), EC 1.1.1.351, 1.1.1.44
   6-Phospho-D-gluconate + NADP+ → CO2 + NADPH + D-ribulose 5-phosphate(2-)  (cytosol)
   Genes: 868157.3.2609_18.peg

14. Ribulose 5-Phosphate 3-Epimerase (RPE), EC 5.1.3.1
   D-ribulose 5-phosphate(2-) ⇌ D-xylulose 5-phosphate(2-)  (cytosol)
   Genes: WP_000816280.1 or BC01_RS20905

15. Ribose-5-Phosphate Isomerase (RPI), EC 5.3.1.6
   alpha-D-Ribose 5-phosphate ⇌ D-ribulose 5-phosphate(2-)  (cytosol)

16. Deoxyribokinase (DRBK), EC 2.7.1.15
   ATP + 2-deoxy-D-ribose → 2-deoxy-D-ribose 5-phosphate(2-) + ADP + H+  (cytosol)
   Genes: BC01_RS23475 or WP_001418302.1 or WP_000621639.1

17. 2-Deoxy-D-Ribose 1-Phosphate 1, 5-Phosphomutase Ec:5.4.2.7 (r0570)
   2-Deoxy-D-ribose 1-phosphate ⇌ 2-deoxy-D-ribose 5-phosphate(2-)  (cytosol)
   Genes: (BC01_RS26945 or WP_000816471.1) or BC01_RS25720

18. glucose 6-phosphate dehydrogenase (G6PDH2)
   D-Glucose 6-phosphate + NADP+ → 6-phospho-D-glucono-1,5-lactone + H+ + NADPH  (cytosol)
   Genes: BC01_RS11830 or WP_000301727.1

19. 6-Phosphogluconolactonase (PGL), EC 3.1.1.31
   6-phospho-D-glucono-1,5-lactone + H2O → 6-Phospho-D-gluconate + H+  (cytosol)
   Genes: 868157.3.1090_32.peg

20. Glucose dehydrogenase (ubiquinone-8 as acceptor), periplasmatic (GLCDepp)
   D-glucose [periplasm] + H2O [periplasm] + Ubiquinone-8 [cytosol] → D-gluconate [periplasm] + H+ [periplasm] + Ubiquinol-8 [cytosol]

21. ATP:Sedoheptulose 1-Phosphotransferase (HMR_9800), EC 2.7.1.3
   Sedoheptulose + ATP ⇌ Sedoheptulose 1-phosphate + ADP + H+  (cytosol)
   Genes: BC01_RS24755

22. L-idonate 5-dehydrogenase (IDOND), EC 1.1.1.264
   5-Dehydro-D-gluconate + H+ + NADH ⇌ L-Idonate + NAD+  (cytosol)

23. Phosphopentomutase (PPM), EC 5.4.2.-, 5.4.2.2, 5.4.2.7
   alpha-D-Ribose 1-phosphate ⇌ alpha-D-Ribose 5-phosphate  (cytosol)
   Genes: (BC01_RS26945 or WP_000816471.1) or (BC01_RS09350 or WP_000775783.1) or BC01_RS25720

24. Phosphoribosylpyrophosphate Synthetase (PRPPS), EC 2.7.6.1
   ATP + alpha-D-Ribose 5-phosphate ⇌ AMP + H+ + 5-Phospho-alpha-D-ribose 1-diphosphate  (cytosol)
   Genes: BC01_RS08380 or WP_001298109.1

25. Ribokinase (RBK), EC 2.7.1.15
   ATP + D-ribose → ADP + H+ + alpha-D-Ribose 5-phosphate  (cytosol)
   Genes: WP_000621639.1 or WP_001418302.1 or BC01_RS23475

26. D-Ribulokinase (RBK_D), EC 2.7.1.47
   ATP + D-ribulose → ADP + H+ + D-ribulose 5-phosphate(2-)  (cytosol)
   Genes: (WP_000127507.1 or BC01_RS00780 or WP_000951872.1) or BC01_RS13585 or (WP_001195579.1 or BC01_RS13660)

27. L-ribulokinase (L-ribulose) (RBK_L1), EC 2.7.1.16
   ATP + L-Ribulose → ADP + H+ + L-Ribulose 5-phosphate  (cytosol)
   Genes: WP_000127507.1 or BC01_RS00780 or WP_000951872.1

28. Xylulokinase (XYLK), EC 2.7.1.17
   ATP + D-xylulose → ADP + H+ + D-xylulose 5-phosphate(2-)  (cytosol)
   Genes: BC01_RS13555 or BC01_RS22200